Microbial metabolism in diverse environments - Mariluticola halotolerans (part 1 of 2)
KEGG pathway mhar01120
Organism: Mariluticola halotolerans (Prokaryotes > Bacteria > Alphaproteobacteria > Mariluticola)
Genes are placed on KEGG's reference pathway by orthology. The organism may not use every step.
Class: Pathway map

[Pentose phosphate pathway (Pentose phosphate cycle) (module M00004, complete in this genome)]
1. beta-D-Glucose 6-phosphate <=> D-Glucono-1,5-lactone 6-phosphate. beta-D-Glucose 6-phosphate + NADP+ <=> D-Glucono-1,5-lactone 6-phosphate + NADPH + H+ (R02736, EC 1.1.1.363, 1.1.1.49). Catalysed by glucose-6-phosphate 1-dehydrogenase: zwf (L1P08_09240). Alternatively: beta-D-Glucose 6-phosphate + NAD+ <=> D-Glucono-1,5-lactone 6-phosphate + NADH + H+ (R10907, EC 1.1.1.363). Catalysed by glucose-6-phosphate 1-dehydrogenase: zwf.
2. D-Glucono-1,5-lactone 6-phosphate <=> 6-Phospho-D-gluconate. D-Glucono-1,5-lactone 6-phosphate + H2O <=> 6-Phospho-D-gluconate (R02035, EC 3.1.1.31). Catalysed by 6-phosphogluconolactonase: pgl (L1P08_09235).
3. 6-Phospho-D-gluconate <=> D-Ribulose 5-phosphate. 6-Phospho-D-gluconate + NADP+ <=> D-Ribulose 5-phosphate + CO2 + NADPH + H+ (R01528, EC 1.1.1.44). Catalysed by 6-phosphogluconate dehydrogenase: gndA (L1P08_05020). Alternatively: 6-Phospho-D-gluconate + NAD+ <=> D-Ribulose 5-phosphate + CO2 + NADH + H+ (R10221, EC 1.1.1.343). Catalysed by 6-phosphogluconate dehydrogenase: gndA.
4. D-Ribulose 5-phosphate <=> D-Xylulose 5-phosphate (R01529, EC 5.1.3.1). Catalysed by ribulose-phosphate 3-epimerase: rpe (L1P08_05105).
5. From the product of step 3: D-Ribulose 5-phosphate <=> D-Ribose 5-phosphate. D-Ribose 5-phosphate <=> D-Ribulose 5-phosphate (R01056, EC 5.3.1.6). Catalysed by ribose 5-phosphate isomerase A: rpiA (L1P08_02045).
6. D-Ribose 5-phosphate + D-Xylulose 5-phosphate <=> Sedoheptulose 7-phosphate + D-Glyceraldehyde 3-phosphate. Sedoheptulose 7-phosphate + D-Glyceraldehyde 3-phosphate <=> D-Ribose 5-phosphate + D-Xylulose 5-phosphate (R01641, EC 2.2.1.1). Catalysed by transketolase: tkt (L1P08_13920), L1P08_15930, L1P08_15935.
7. Sedoheptulose 7-phosphate + D-Glyceraldehyde 3-phosphate <=> D-Erythrose 4-phosphate + D-Fructose 6-phosphate (R08575, EC 2.2.1.2). Catalysed by transaldolase: fsa (L1P08_07960), tal (L1P08_10275).
8. D-Erythrose 4-phosphate + D-Xylulose 5-phosphate <=> D-Fructose 6-phosphate + D-Glyceraldehyde 3-phosphate. D-Fructose 6-phosphate + D-Glyceraldehyde 3-phosphate <=> D-Erythrose 4-phosphate + D-Xylulose 5-phosphate (R01067, EC 2.2.1.1). Catalysed by transketolase: tkt, L1P08_15930, L1P08_15935.
9. D-Fructose 6-phosphate <=> alpha-D-Glucose 6-phosphate. alpha-D-Glucose 6-phosphate <=> D-Fructose 6-phosphate (R13199, EC 5.3.1.9). Catalysed by glucose-6-phosphate isomerase: pgi (L1P08_03370).
10. alpha-D-Glucose 6-phosphate <=> beta-D-Glucose 6-phosphate (R02739, EC 5.3.1.9). Catalysed by glucose-6-phosphate isomerase: pgi.

[Ectoine biosynthesis, aspartate => ectoine (module M00033, complete in this genome)]
1. L-Aspartate <=> 4-Phospho-L-aspartate. ATP + L-Aspartate <=> ADP + 4-Phospho-L-aspartate (R00480, EC 2.7.2.4). Catalysed by aspartate kinase: L1P08_08655, L1P08_12835.
2. 4-Phospho-L-aspartate <=> L-Aspartate 4-semialdehyde. L-Aspartate 4-semialdehyde + Orthophosphate + NADP+ <=> 4-Phospho-L-aspartate + NADPH + H+ (R02291, EC 1.2.1.11). Catalysed by aspartate-semialdehyde dehydrogenase: L1P08_11760.
3. L-Aspartate 4-semialdehyde <=> L-2,4-Diaminobutanoate. L-Glutamate + L-Aspartate 4-semialdehyde <=> 2-Oxoglutarate + L-2,4-Diaminobutanoate (R06977, EC 2.6.1.76). Catalysed by diaminobutyrate-2-oxoglutarate transaminase: ectB (L1P08_08640); L-2,4-diaminobutyrate transaminase: L1P08_08660.
4. L-2,4-Diaminobutanoate <=> N(gamma)-Acetyldiaminobutyrate. L-2,4-Diaminobutanoate + Acetyl-CoA <=> N(gamma)-Acetyldiaminobutyrate + CoA (R06978, EC 2.3.1.178). Catalysed by L-2,4-diaminobutyric acid acetyltransferase: ectA (L1P08_08635).
5. N(gamma)-Acetyldiaminobutyrate <=> Ectoine. N(gamma)-Acetyldiaminobutyrate <=> H2O + Ectoine (R06979, EC 4.2.1.108). Catalysed by L-ectoine synthase: L1P08_08645.

[Entner-Doudoroff pathway, glucose-6P => glyceraldehyde-3P + pyruvate (module M00008, complete in this genome)]
1. beta-D-Glucose 6-phosphate <=> D-Glucono-1,5-lactone 6-phosphate. Reaction R02736 (zwf), as in step 1 of module M00004.
2. D-Glucono-1,5-lactone 6-phosphate <=> 6-Phospho-D-gluconate. Reaction R02035 (pgl), as in step 2 of module M00004.
3. 6-Phospho-D-gluconate <=> 2-Dehydro-3-deoxy-6-phospho-D-gluconate. 6-Phospho-D-gluconate <=> 2-Dehydro-3-deoxy-6-phospho-D-gluconate + H2O (R02036, EC 4.2.1.12). Catalysed by phosphogluconate dehydratase: edd (L1P08_09230).
4. 2-Dehydro-3-deoxy-6-phospho-D-gluconate <=> D-Glyceraldehyde 3-phosphate + Pyruvate (R05605, EC 4.1.2.14). Catalysed by 2-dehydro-3-deoxyphosphogluconate aldolase / (4S)-4-hydroxy-2-oxoglutarate aldolase: eda (L1P08_13290).

[Ectoine degradation, ectoine => aspartate (module M00919, complete in this genome)]
1. Ectoine <=> N(alpha)-Acetyl-L-2,4-diaminobutyrate. Ectoine + H2O <=> N(alpha)-Acetyl-L-2,4-diaminobutyrate (R09800, EC 3.5.4.44). Catalysed by ectoine hydrolase: L1P08_08705.
2. N(alpha)-Acetyl-L-2,4-diaminobutyrate <=> L-2,4-Diaminobutanoate. N(alpha)-Acetyl-L-2,4-diaminobutyrate + H2O <=> L-2,4-Diaminobutanoate + Acetate (R09801, EC 3.5.1.125). Catalysed by N2-acetyl-L-2,4-diaminobutanoate deacetylase: L1P08_13010.
3. L-2,4-Diaminobutanoate <=> L-Aspartate 4-semialdehyde. Reaction R06977 (ectB, L1P08_08660), as in step 3 of module M00033.
4. L-Aspartate 4-semialdehyde <=> L-Aspartate. L-Aspartate 4-semialdehyde + NAD+ + H2O <=> L-Aspartate + NADH + H+ (R09805, EC 1.2.1.-). Catalysed by aspartate-semialdehyde dehydrogenase: L1P08_08665.

[Assimilatory nitrate reduction, nitrate => ammonia (module M00531, complete in this genome)]
1. Nitrate <=> Nitrite. Nitrite + Acceptor + H2O <=> Nitrate + Reduced acceptor (R00798, EC 1.7.99.-). Catalysed by assimilatory nitrate reductase catalytic subunit: L1P08_15595.
2. Nitrite <=> Ammonia. Ammonia + 3 NAD+ + 2 H2O <=> Nitrite + 3 NADH + 3 H+ (R00787, EC 1.7.1.4). Catalysed by nitrite reductase [NAD(P)H] small subunit: nirD (L1P08_15590); nitrite reductase [NAD(P)H] large subunit: nirB (L1P08_15585). Alternatively: Ammonia + 3 NADP+ + 2 H2O <=> Nitrite + 3 NADPH + 3 H+ (R00789, EC 1.7.1.4). Catalysed by nitrite reductase [NAD(P)H] small subunit: nirD; nitrite reductase [NAD(P)H] large subunit: nirB.

[CAM (Crassulacean acid metabolism), light (module M00169, complete in this genome)]
1. (S)-Malate <=> Pyruvate + CO2. (S)-Malate + NADP+ <=> Pyruvate + CO2 + NADPH + H+ (R00216, EC 1.1.1.40). Catalysed by malate dehydrogenase (oxaloacetate-decarboxylating)(NADP+): L1P08_04205.
2. Pyruvate <=> Phosphoenolpyruvate. ATP + Pyruvate + Orthophosphate <=> AMP + Phosphoenolpyruvate + Diphosphate (R00206, EC 2.7.9.1). Catalysed by pyruvate, orthophosphate dikinase: L1P08_07435.

[Reductive pentose phosphate cycle (Calvin cycle) (module M00165, partly present)]
1. CO2 + D-Ribulose 1,5-bisphosphate <=> 3-Phospho-D-glycerate. Reaction R00024. No gene is listed for this step.
2. 3-Phospho-D-glycerate <=> 3-Phospho-D-glyceroyl phosphate. ATP + 3-Phospho-D-glycerate <=> ADP + 3-Phospho-D-glyceroyl phosphate (R01512, EC 2.7.2.3). Catalysed by phosphoglycerate kinase: L1P08_13905.
3. 3-Phospho-D-glyceroyl phosphate <=> D-Glyceraldehyde 3-phosphate. D-Glyceraldehyde 3-phosphate + Orthophosphate + NAD+ <=> 3-Phospho-D-glyceroyl phosphate + NADH + H+ (R01061, EC 1.2.1.12). Catalysed by glyceraldehyde 3-phosphate dehydrogenase (phosphorylating): gap (L1P08_13915).
4. D-Glyceraldehyde 3-phosphate <=> Glycerone phosphate (R01015, EC 5.3.1.1). Catalysed by triosephosphate isomerase (TIM): tpiA (L1P08_03035).
5. D-Glyceraldehyde 3-phosphate + Glycerone phosphate <=> D-Fructose 1,6-bisphosphate. D-Fructose 1,6-bisphosphate <=> Glycerone phosphate + D-Glyceraldehyde 3-phosphate (R01068, EC 4.1.2.13). Catalysed by fructose-bisphosphate aldolase, class II: fba (L1P08_06085).
6. D-Fructose 1,6-bisphosphate <=> D-Fructose 6-phosphate. D-Fructose 1,6-bisphosphate + H2O <=> D-Fructose 6-phosphate + Orthophosphate (R00762, EC 3.1.3.11). Catalysed by fructose-1,6-bisphosphatase I: L1P08_06080.
7. D-Fructose 6-phosphate + D-Glyceraldehyde 3-phosphate <=> D-Erythrose 4-phosphate + D-Xylulose 5-phosphate. Reaction R01067 (tkt, L1P08_15930, L1P08_15935), as in step 8 of module M00004.
8. D-Erythrose 4-phosphate + Glycerone phosphate <=> Sedoheptulose 1,7-bisphosphate. Sedoheptulose 1,7-bisphosphate <=> Glycerone phosphate + D-Erythrose 4-phosphate (R01829, EC 4.1.2.13). Catalysed by fructose-bisphosphate aldolase, class II: fba.
9. From the product of step 7: D-Erythrose 4-phosphate + D-Fructose 6-phosphate <=> Sedoheptulose 7-phosphate + D-Glyceraldehyde 3-phosphate. Reaction R08575 (fsa, tal), as in step 7 of module M00004.
10. From the product of step 8: Sedoheptulose 1,7-bisphosphate <=> Sedoheptulose 7-phosphate. Reaction R01845. No gene is listed for this step.
11. Sedoheptulose 7-phosphate + D-Glyceraldehyde 3-phosphate <=> D-Ribose 5-phosphate + D-Xylulose 5-phosphate. Reaction R01641 (tkt, L1P08_15930, L1P08_15935), as in step 6 of module M00004.
12. D-Ribose 5-phosphate <=> D-Ribulose 5-phosphate. Reaction R01056 (rpiA), as in step 5 of module M00004.
13. From the product of step 11: D-Xylulose 5-phosphate <=> D-Ribulose 5-phosphate. Reaction R01529 (rpe), as in step 4 of module M00004.
14. D-Ribulose 5-phosphate <=> D-Ribulose 1,5-bisphosphate. Reaction R01523. No gene is listed for this step.

[Reductive citrate cycle (Arnon-Buchanan cycle) (module M00173, partly present)]
1. Acetyl-CoA <=> Pyruvate. Reaction R01196 or R10866. No gene is listed for this step.
2. Pyruvate <=> Phosphoenolpyruvate. Reaction R00206 (L1P08_07435), as in step 2 of module M00169.
3. Phosphoenolpyruvate <=> Oxaloacetate. Reaction R00345. No gene is listed for this step.
  Alternative to steps 2-3: Pyruvate <=> Oxaloacetate. ATP + Pyruvate + HCO3- <=> ADP + Orthophosphate + Oxaloacetate (R00344, EC 6.4.1.1). Catalysed by pyruvate carboxylase: pyc (L1P08_12335).
4. Oxaloacetate <=> (S)-Malate. (S)-Malate + NAD+ <=> Oxaloacetate + NADH + H+ (R00342, EC 1.1.1.37). Catalysed by malate dehydrogenase: mdh (L1P08_11835).
5. (S)-Malate <=> Fumarate. (S)-Malate <=> Fumarate + H2O (R01082, EC 4.2.1.2). Catalysed by fumarate hydratase subunit alpha: L1P08_01625, L1P08_14640; fumarate hydratase subunit beta: L1P08_01630, L1P08_14645; fumarate hydratase, class II: fumC (L1P08_09670).
6. Fumarate <=> Succinate. Quinone + Succinate <=> Hydroquinone + Fumarate (R02164, EC 1.3.5.1). Catalysed by succinate dehydrogenase flavoprotein subunit: sdhA (L1P08_11810); succinate dehydrogenase iron-sulfur subunit: L1P08_11815; succinate dehydrogenase cytochrome b subunit: sdhC (L1P08_11800); succinate dehydrogenase membrane anchor subunit: sdhD (L1P08_11805).
7. Succinate <=> Succinyl-CoA. ATP + Succinate + CoA <=> ADP + Orthophosphate + Succinyl-CoA (R00405, EC 6.2.1.5). Catalysed by succinyl-CoA synthetase alpha subunit: sucD (L1P08_11845); succinyl-CoA synthetase beta subunit: sucC (L1P08_11840).
8. Succinyl-CoA <=> 2-Oxoglutarate. Reaction R01197. No gene is listed for this step.
9. 2-Oxoglutarate <=> Isocitrate. Isocitrate + NADP+ <=> 2-Oxoglutarate + CO2 + NADPH + H+ (R00267, EC 1.1.1.42). Catalysed by isocitrate dehydrogenase: L1P08_05260.
10. Isocitrate <=> cis-Aconitate. Isocitrate <=> cis-Aconitate + H2O (R01900, EC 4.2.1.3). Catalysed by aconitate hydratase: acnA (L1P08_11430).
11. cis-Aconitate <=> Citrate. Citrate <=> cis-Aconitate + H2O (R01325, EC 4.2.1.3). Catalysed by aconitate hydratase: acnA.
12. Citrate <=> (3S)-Citryl-CoA. Reaction R01322. No gene is listed for this step.
13. (3S)-Citryl-CoA <=> Oxaloacetate + Acetyl-CoA. Reaction R00354. No gene is listed for this step.

[Formaldehyde assimilation, serine pathway (module M00346, partly present)]
1. Glycine <=> L-Serine. 5,10-Methylenetetrahydrofolate + Glycine + H2O <=> Tetrahydrofolate + L-Serine (R00945, EC 2.1.2.1). Catalysed by glycine hydroxymethyltransferase: L1P08_06610.
2. L-Serine <=> Hydroxypyruvate. Reaction R00588. No gene is listed for this step.
3. Hydroxypyruvate <=> D-Glycerate. D-Glycerate + NAD+ <=> Hydroxypyruvate + NADH + H+ (R01388, EC 1.1.1.26, 1.1.1.29, 1.1.1.81). Catalysed by glyoxylate reductase: L1P08_11120; glycerate dehydrogenase: L1P08_03665; glyoxylate/hydroxypyruvate reductase: L1P08_09060.
4. D-Glycerate <=> 2-Phospho-D-glycerate. D-Glycerate + ATP <=> 2-Phospho-D-glycerate + ADP (R08572, EC 2.7.1.165). Catalysed by glycerate 2-kinase: L1P08_06775.
5. 2-Phospho-D-glycerate <=> Phosphoenolpyruvate. 2-Phospho-D-glycerate <=> Phosphoenolpyruvate + H2O (R00658, EC 4.2.1.11). Catalysed by enolase 1/2/3: eno (L1P08_03060).
6. Phosphoenolpyruvate <=> Oxaloacetate. Reaction R00345. No gene is listed for this step.
7. Oxaloacetate <=> (S)-Malate. Reaction R00342 (mdh), as in step 4 of module M00173.
8. (S)-Malate <=> L-Malyl-CoA. Reaction R01256. No gene is listed for this step.
9. L-Malyl-CoA <=> Glyoxylate. Reaction R00473. No gene is listed for this step.
10. Glyoxylate <=> Glycine. Reaction R00588. No gene is listed for this step.

[Assimilatory sulfate reduction, sulfate => H2S (module M00176, partly present)]
1. Sulfate <=> Adenylyl sulfate. ATP + Sulfate <=> Diphosphate + Adenylyl sulfate (R00529, EC 2.7.7.4). Catalysed by bifunctional enzyme CysN/CysC: cysN (L1P08_06150); sulfate adenylyltransferase subunit 2: cysD (L1P08_06155).
2. Adenylyl sulfate <=> 3'-Phosphoadenylyl sulfate. ATP + Adenylyl sulfate <=> ADP + 3'-Phosphoadenylyl sulfate (R00509, EC 2.7.1.25). Catalysed by bifunctional enzyme CysN/CysC: cysN.
3. 3'-Phosphoadenylyl sulfate <=> Sulfite. Thioredoxin + 3'-Phosphoadenylyl sulfate <=> Thioredoxin disulfide + Sulfite + Adenosine 3',5'-bisphosphate (R02021, EC 1.8.4.8). Catalysed by phosphoadenosine phosphosulfate reductase: L1P08_05505.
4. Sulfite <=> Hydrogen sulfide. Hydrogen sulfide + 3 NADP+ + 3 H2O <=> Sulfite + 3 NADPH + 3 H+ (R00858, EC 1.8.1.2). Catalysed by sulfite reductase (NADPH) hemoprotein beta-component: L1P08_05510.

[Galacturonate degradation, bacteria, galacturonate => pyruvate + glyceraldehyde-3P (module M00631, partly present)]
1. D-Galacturonate <=> D-Tagaturonate (R01983, EC 5.3.1.12). Catalysed by glucuronate isomerase: uxaC (L1P08_08025).
2. D-Tagaturonate <=> D-Altronate. Reaction R02555. No gene is listed for this step.
3. D-Altronate <=> 2-Dehydro-3-deoxy-D-gluconate. Reaction R01540. No gene is listed for this step.
4. 2-Dehydro-3-deoxy-D-gluconate <=> 2-Dehydro-3-deoxy-6-phospho-D-gluconate. ATP + 2-Dehydro-3-deoxy-D-gluconate <=> ADP + 2-Dehydro-3-deoxy-6-phospho-D-gluconate (R01541, EC 2.7.1.45). Catalysed by 2-dehydro-3-deoxygluconokinase: L1P08_08535.
5. 2-Dehydro-3-deoxy-6-phospho-D-gluconate <=> Pyruvate + D-Glyceraldehyde 3-phosphate. Reaction R05605 (eda), as in step 4 of module M00008.

[Further reactions]
  Acetyl-CoA <=> Malonyl-CoA. ATP + Acetyl-CoA + HCO3- <=> ADP + Orthophosphate + Malonyl-CoA (R00742, EC 6.4.1.2). Catalysed by acetyl-CoA carboxylase, biotin carboxylase subunit: accC (L1P08_02565); acetyl-CoA carboxylase carboxyl transferase subunit alpha: L1P08_12745; acetyl-CoA carboxylase carboxyl transferase subunit beta: accD (L1P08_09925); acetyl-CoA carboxylase biotin carboxyl carrier protein: accB (L1P08_02570).
  3-Hydroxypropionyl-CoA <=> Propenoyl-CoA. 3-Hydroxypropionyl-CoA <=> Propenoyl-CoA + H2O (R03045, EC 4.2.1.17). Catalysed by 3-hydroxyacyl-CoA dehydrogenase / enoyl-CoA hydratase / 3-hydroxybutyryl-CoA epimerase: L1P08_13675.
  Propenoyl-CoA <=> Propanoyl-CoA. Propanoyl-CoA + NADP+ <=> Propenoyl-CoA + NADPH + H+ (R00919, EC 1.3.1.-). Catalysed by acrylyl-CoA reductase (NADPH): L1P08_02165.
  Propanoyl-CoA <=> (S)-Methylmalonyl-CoA. ATP + Propanoyl-CoA + HCO3- <=> ADP + Orthophosphate + (S)-Methylmalonyl-CoA (R01859, EC 6.4.1.3). Catalysed by propionyl-CoA carboxylase alpha subunit: L1P08_03680; propionyl-CoA carboxylase beta subunit: L1P08_03695.
  (S)-Methylmalonyl-CoA <=> (R)-Methylmalonyl-CoA. (R)-Methylmalonyl-CoA <=> (S)-Methylmalonyl-CoA (R02765, EC 5.1.99.1). Catalysed by methylmalonyl-CoA/ethylmalonyl-CoA epimerase: mce (L1P08_03670).
  (R)-Methylmalonyl-CoA <=> Succinyl-CoA (R00833, EC 5.4.99.2). Catalysed by methylmalonyl-CoA mutase: scpA (L1P08_03675).
  Crotonoyl-CoA <=> (S)-3-Hydroxybutanoyl-CoA. (S)-3-Hydroxybutanoyl-CoA <=> Crotonoyl-CoA + H2O (R03026, EC 4.2.1.17). Catalysed by 3-hydroxyacyl-CoA dehydrogenase / enoyl-CoA hydratase / 3-hydroxybutyryl-CoA epimerase: L1P08_13675.
  (S)-3-Hydroxybutanoyl-CoA <=> Acetoacetyl-CoA. (S)-3-Hydroxybutanoyl-CoA + NAD+ <=> Acetoacetyl-CoA + NADH + H+ (R01975, EC 1.1.1.35). Catalysed by 3-hydroxyacyl-CoA dehydrogenase / enoyl-CoA hydratase / 3-hydroxybutyryl-CoA epimerase: L1P08_13675; 3-hydroxyacyl-CoA dehydrogenase: L1P08_14605.
  Acetoacetyl-CoA <=> Acetyl-CoA. 2 Acetyl-CoA <=> CoA + Acetoacetyl-CoA (R00238, EC 2.3.1.9). Catalysed by acetyl-CoA C-acetyltransferase: L1P08_10515, L1P08_13115, L1P08_13680, L1P08_14820.
  Catechol <=> 2-Hydroxymuconate semialdehyde. Catechol + Oxygen <=> 2-Hydroxymuconate semialdehyde (R00816, EC 1.13.11.2). Catalysed by catechol 2,3-dioxygenase: L1P08_08545.
  2-Hydroxymuconate <=> gamma-Oxalocrotonate (R03966, EC 5.3.2.6). Catalysed by 4-oxalocrotonate tautomerase: L1P08_03965.
  4-Methylcatechol <=> 2-Hydroxy-5-methyl-cis,cis-muconic semialdehyde. 4-Methylcatechol + Oxygen <=> 2-Hydroxy-5-methyl-cis,cis-muconic semialdehyde (R05295, EC 1.13.11.2). Catalysed by catechol 2,3-dioxygenase: L1P08_08545.
  2-Hydroxy-5-methyl-cis,cis-muconate <=> 2-Oxo-5-methyl-cis-muconate (R05389, EC 5.3.2.6). Catalysed by 4-oxalocrotonate tautomerase: L1P08_03965.
  (2S)-Ethylmalonyl-CoA <=> (2R)-Ethylmalonyl-CoA (R09979, EC 5.1.99.1). Catalysed by methylmalonyl-CoA/ethylmalonyl-CoA epimerase: mce.
  Oxaloacetate + Acetyl-CoA <=> Citrate. Citrate + CoA <=> Acetyl-CoA + H2O + Oxaloacetate (R00351, EC 2.3.3.1). Catalysed by citrate synthase: L1P08_02740, L1P08_02745, gltA (L1P08_02960).
  Isocitrate <=> Oxalosuccinate. Isocitrate + NADP+ <=> Oxalosuccinate + NADPH + H+ (R01899, EC 1.1.1.42). Catalysed by isocitrate dehydrogenase: L1P08_05260.
  Oxalosuccinate <=> 2-Oxoglutarate. Oxalosuccinate <=> 2-Oxoglutarate + CO2 (R00268, EC 1.1.1.42). Catalysed by isocitrate dehydrogenase: L1P08_05260.
  2-Oxoglutarate <=> L-Glutamate. L-Glutamate + NADP+ + H2O <=> 2-Oxoglutarate + Ammonia + NADPH + H+ (R00248, EC 1.4.1.13, 1.4.1.4). Catalysed by glutamate dehydrogenase (NADP+): gdhA (L1P08_15225); glutamate synthase (NADPH) large chain: gltB (L1P08_13385); glutamate synthase (NADPH) small chain: L1P08_13380.
  5-Oxopentanoate <=> Glutarate. 5-Oxopentanoate + NAD+ + H2O <=> Glutarate + NADH + H+ (R02401, EC 1.2.1.20). Catalysed by succinate-semialdehyde dehydrogenase / glutarate-semialdehyde dehydrogenase: L1P08_01710, L1P08_10030, L1P08_14660, L1P08_16295.
  Glutarate <=> Glutaryl-CoA. Glutarate + Succinyl-CoA <=> Glutaryl-CoA + Succinate (R13035, EC 2.8.3.-). Catalysed by glutaryl-CoA transferase: L1P08_14630.
  L-Lysine <=> D-Lysine (R00460, EC 5.1.1.10). Catalysed by amino-acid racemase: L1P08_11940.
  Delta1-Piperideine-2-carboxylate <=> L-Pipecolate. L-Pipecolate + NADP+ <=> Delta1-Piperideine-2-carboxylate + NADPH + H+ (R02203, EC 1.5.1.21). Catalysed by delta1-piperideine-2-carboxylate reductase: L1P08_13550.
  5-Carboxy-2-pentenoyl-CoA <=> (3S)-3-Hydroxyadipyl-CoA. 5-Carboxy-2-pentenoyl-CoA + H2O <=> (3S)-3-Hydroxyadipyl-CoA (R06942, EC 4.2.1.17). Catalysed by 3-hydroxyacyl-CoA dehydrogenase / enoyl-CoA hydratase / 3-hydroxybutyryl-CoA epimerase: L1P08_13675.
  (3S)-3-Hydroxyadipyl-CoA <=> 3-Oxoadipyl-CoA. (3S)-3-Hydroxyadipyl-CoA + NAD+ <=> 3-Oxoadipyl-CoA + NADH + H+ (R06941, EC 1.1.1.157, 1.1.1.35). Catalysed by 3-hydroxybutyryl-CoA dehydrogenase: L1P08_02335; 3-hydroxyacyl-CoA dehydrogenase / enoyl-CoA hydratase / 3-hydroxybutyryl-CoA epimerase: L1P08_13675.
  3-Oxoadipyl-CoA <=> Succinyl-CoA. Succinyl-CoA + Acetyl-CoA <=> CoA + 3-Oxoadipyl-CoA (R00829, EC 2.3.1.174). Catalysed by 3-oxoadipyl-CoA thiolase: pcaF (L1P08_05610).
  Acetate <=> Acetyl-CoA. ATP + Acetate + CoA <=> AMP + Diphosphate + Acetyl-CoA (R00235, EC 6.2.1.1). Catalysed by acetyl-CoA synthetase: acs (L1P08_06100).
  10-Formyltetrahydrofolate <=> 5,10-Methenyltetrahydrofolate. 5,10-Methenyltetrahydrofolate + H2O <=> 10-Formyltetrahydrofolate + H+ (R01655, EC 3.5.4.9). Catalysed by methylenetetrahydrofolate dehydrogenase (NADP+) / methenyltetrahydrofolate cyclohydrolase: folD (L1P08_03225).
  5,10-Methenyltetrahydrofolate <=> 5,10-Methylenetetrahydrofolate. 5,10-Methylenetetrahydrofolate + NADP+ <=> 5,10-Methenyltetrahydrofolate + NADPH (R01220, EC 1.5.1.5). Catalysed by methylenetetrahydrofolate dehydrogenase (NADP+) / methenyltetrahydrofolate cyclohydrolase: folD.
  5,10-Methylenetetrahydrofolate <=> 5-Methyltetrahydrofolate. 5-Methyltetrahydrofolate + NAD+ <=> 5,10-Methylenetetrahydrofolate + NADH + H+ (R07168, EC 1.5.1.54). Catalysed by methylenetetrahydrofolate reductase (NADH): metF (L1P08_00950).
  Benzylsuccinate <=> Benzylsuccinyl-CoA. Benzylsuccinate + Succinyl-CoA <=> Benzylsuccinyl-CoA + Succinate (R05588, EC 2.8.3.15). Catalysed by benzylsuccinate CoA-transferase BbsF subunit: L1P08_14745.
  (2R)-3-Sulfolactate <=> 3-Sulfopyruvate. (2R)-3-Sulfolactate + NAD+ <=> 3-Sulfopyruvate + NADH + H+ (R07136, EC 1.1.1.37). Catalysed by malate dehydrogenase: mdh.
  D-Galactonate <=> 2-Dehydro-3-deoxy-D-galactonate. D-Galactonate <=> 2-Dehydro-3-deoxy-D-galactonate + H2O (R03033, EC 4.2.1.6). Catalysed by galactonate dehydratase: L1P08_13040, dgoD (L1P08_14900).
  3-Oxopropanoate <=> Acetyl-CoA. 3-Oxopropanoate + CoA + NAD+ <=> Acetyl-CoA + CO2 + NADH + H+ (R00705, EC 1.2.1.18, 1.2.1.27). Catalysed by malonate-semialdehyde dehydrogenase (acetylating) / methylmalonate-semialdehyde dehydrogenase: L1P08_09475, L1P08_10570.
  3-Oxopropanoate <=> Acetyl-CoA. 3-Oxopropanoate + CoA + NADP+ <=> Acetyl-CoA + CO2 + NADPH + H+ (R00706, EC 1.2.1.18). Catalysed by malonate-semialdehyde dehydrogenase (acetylating) / methylmalonate-semialdehyde dehydrogenase: L1P08_09475, L1P08_10570.
  Oxaloacetate <=> Phosphoenolpyruvate. ATP + Oxaloacetate <=> ADP + Phosphoenolpyruvate + CO2 (R00341, EC 4.1.1.49). Catalysed by phosphoenolpyruvate carboxykinase (ATP): pckA (L1P08_06090).
  2-Oxo-2,3-dihydrofuran-5-acetate <=> 3-Oxoadipate. 2-Oxo-2,3-dihydrofuran-5-acetate + H2O <=> 3-Oxoadipate (R02991, EC 3.1.1.24). Catalysed by 3-oxoadipate enol-lactonase: pcaD (L1P08_05640), L1P08_09635, L1P08_14620.
  3-(Methylthio)acryloyl-CoA <=> Methanethiol + Acetaldehyde. 3-(Methylthio)acryloyl-CoA + 2 H2O <=> Acetaldehyde + Methanethiol + CoA + CO2 (R10936, EC 4.2.1.155). Catalysed by (methylthio)acryloyl-CoA hydratase: L1P08_13135.
  Nitrite <=> Nitric oxide. Nitric oxide + H2O + Ferricytochrome c <=> Nitrite + Ferrocytochrome c + H+ (R00783, EC 1.7.2.1). Catalysed by nitrite reductase (NO-forming): nirK (L1P08_01355).
  Nitrite <=> Nitric oxide. Nitric oxide + H2O + Oxidized azurin <=> Nitrite + Reduced azurin + H+ (R00785, EC 1.7.2.1). Catalysed by nitrite reductase (NO-forming): nirK.
  (Z)-But-2-ene-1,2,3-tricarboxylate <=> (2S,3R)-3-Hydroxybutane-1,2,3-tricarboxylate. (2S,3R)-3-Hydroxybutane-1,2,3-tricarboxylate <=> (Z)-But-2-ene-1,2,3-tricarboxylate + H2O (R04425, EC 4.2.1.99). Catalysed by aconitate hydratase A / 2-methylisocitrate dehydratase: acnA.
  Acetaldehyde <=> Acetate. Acetaldehyde + NAD+ + H2O <=> Acetate + NADH + H+ (R00710, EC 1.2.1.3). Catalysed by aldehyde dehydrogenase (NAD+): L1P08_02220, L1P08_03625, L1P08_09150, L1P08_10070.
  Glycolate <=> Glyoxylate. Glycolate + NADP+ <=> Glyoxylate + NADPH + H+ (R00465, EC 1.1.1.79). Catalysed by glyoxylate/hydroxypyruvate reductase: L1P08_09060.
  Glycolate <=> Glyoxylate. Glycolate + NAD+ <=> Glyoxylate + NADH + H+ (R00717, EC 1.1.1.26, 1.1.1.29). Catalysed by glyoxylate reductase: L1P08_11120; glycerate dehydrogenase: L1P08_03665.
  Fumarate + Acetoacetate <=> 4-Fumarylacetoacetate. Acetoacetate + Fumarate <=> 4-Fumarylacetoacetate + H2O (R01364, EC 3.7.1.2). Catalysed by fumarylacetoacetate (FAA) hydrolase: L1P08_02085.
  (S)-Malate <=> Glyoxylate. (S)-Malate + CoA <=> Acetyl-CoA + H2O + Glyoxylate (R00472, EC 2.3.3.9). Catalysed by malate synthase: L1P08_15785.
  Pyruvate <=> Phosphoenolpyruvate. ATP + Pyruvate <=> ADP + Phosphoenolpyruvate (R00200, EC 2.7.1.40). Catalysed by pyruvate kinase: pyk (L1P08_13725).
  Pyruvate <=> Acetyl-CoA. Pyruvate + CoA + NAD+ <=> Acetyl-CoA + CO2 + NADH + H+ (R00209, EC 1.2.1.104). Catalysed by pyruvate dehydrogenase E1 component subunit alpha: pdhA (L1P08_03075); pyruvate dehydrogenase E1 component subunit beta: L1P08_03080; dihydrolipoyl dehydrogenase: lpdA (L1P08_03095), lpdA (L1P08_11865); pyruvate dehydrogenase E2 component (dihydrolipoyllysine-residue acetyltransferase): L1P08_03085.
  Succinate semialdehyde <=> Succinate. Succinate semialdehyde + NAD+ + H2O <=> Succinate + NADH + H+ (R00713, EC 1.2.1.16). Catalysed by succinate-semialdehyde dehydrogenase / glutarate-semialdehyde dehydrogenase: L1P08_01710, L1P08_10030, L1P08_14660, L1P08_16295.
  Succinate semialdehyde <=> Succinate. Succinate semialdehyde + NADP+ + H2O <=> Succinate + NADPH + H+ (R00714, EC 1.2.1.16, 1.2.1.79). Catalysed by succinate-semialdehyde dehydrogenase / glutarate-semialdehyde dehydrogenase: L1P08_01710, L1P08_10030, L1P08_14660, L1P08_16295.
  (S)-3-Hydroxybutanoyl-CoA <=> Acetoacetyl-CoA. (S)-3-Hydroxybutanoyl-CoA + NADP+ <=> Acetoacetyl-CoA + NADPH + H+ (R01976, EC 1.1.1.157). Catalysed by 3-hydroxybutyryl-CoA dehydrogenase: L1P08_02335.
  L-Glutamate <=> L-Glutamine. 2 L-Glutamate + NADP+ <=> L-Glutamine + 2-Oxoglutarate + NADPH + H+ (R00114, EC 1.4.1.13). Catalysed by glutamate synthase (NADPH) large chain: gltB; glutamate synthase (NADPH) small chain: L1P08_13380.
  L-Glutamate <=> 2-Oxoglutarate. L-Glutamate + NAD+ + H2O <=> 2-Oxoglutarate + Ammonia + NADH + H+ (R00243, EC 1.4.1.2). Catalysed by glutamate dehydrogenase: L1P08_11695.
  2-Oxoglutarate <=> Succinyl-CoA. 2-Oxoglutarate + CoA + NAD+ <=> Succinyl-CoA + CO2 + NADH + H+ (R08549, EC 1.2.1.105). Catalysed by 2-oxoglutarate dehydrogenase E1 component: L1P08_11850; dihydrolipoyl dehydrogenase: lpdA; 2-oxoglutarate dehydrogenase E2 component (dihydrolipoamide succinyltransferase): odhB (L1P08_11855).
  L-Glutamate <=> L-Glutamyl-tRNA(Glu). tRNA(Glu) + L-Glutamate + ATP <=> L-Glutamyl-tRNA(Glu) + Diphosphate + AMP (R05578, EC 6.1.1.17). Catalysed by glutamyl-tRNA synthetase: gltX (L1P08_02075), gltX (L1P08_02965).
  5-Aminolevulinate <=> Porphobilinogen. 2 5-Aminolevulinate <=> Porphobilinogen + 2 H2O (R00036, EC 4.2.1.24). Catalysed by porphobilinogen synthase: hemB (L1P08_06635).
  Porphobilinogen <=> Hydroxymethylbilane. 4 Porphobilinogen + H2O <=> Hydroxymethylbilane + 4 Ammonia (R00084, EC 2.5.1.61). Catalysed by hydroxymethylbilane synthase: hemC (L1P08_11640).
